AGORA2 Helicobacter pylori Hp A 20: Glutathione metabolism
Organism: Helicobacter pylori Hp A 20
8 reactions and 6 genes.
Reactions are grouped by the subsystem they have in other AGORA2 strains.

- L-3-Cyanoalanine + L-glutamate + H+ <-> gamma-Glutamyl-beta-cyanoalanine + H2O in the cytoplasm. (5-Glutamyl)-peptide:amino-acid 5-glutamyltransferase (EC 2.3.2.2), encoded by AYS74_RS05985.
- L-3-Cyanoalanine + L-glutamate + 2 H+ -> gamma-Glutamyl-3-aminopropiononitrile + CO2 + H2O in the cytoplasm. (5-Glutamyl)-peptide:amino-acid 5-glutamyltransferase (EC 2.3.2.2), encoded by AYS74_RS05985.
- L-cysteinylglycine + H2O -> L-cysteine + Glycine in the cytoplasm. Alanyl Aminopeptidase (Cys-Gly) (EC 3.4.11.1, 3.4.11.2, 3.4.11.23, 3.4.13.-, 3.4.13.18), encoded by AYS74_RS06940 or AYS74_RS03685.
- ATP + L-cysteine + L-glutamate -> ADP + gamma-L-Glutamyl-L-cysteine + H+ + phosphate in the cytoplasm. Gamma-Glutamylcysteine Synthetase (EC 6.3.2.2), no gene assigned.
- ATP + gamma-L-Glutamyl-L-cysteine + Glycine -> ADP + Reduced glutathione + H+ + phosphate in the cytoplasm. Glutathione Synthetase (EC 6.3.2.3), no gene assigned.
- (gamma-Glutamylcysteine)n-glycine + Reduced glutathione <-> [Glu(-Cys)]n+1-Gly + Glycine in the cytoplasm. Glutathione:poly(4-glutamyl-cysteinyl)glycine 4-glutamylcysteinyltransferase, encoded by WP_001254464.1.
- L-cysteinylglycine + L-glutamate -> Reduced glutathione + H2O in the cytoplasm. Gamma-glutamyltransferase (EC 2.3.2.2), encoded by AYS74_RS05985.
- N1,N8-Bis(glutathionyl)spermidine + Hydroperoxide <-> H2O + ROH + Trypanothione disulfide in the cytoplasm. trypanothione:hydroperoxide oxidoreductase, encoded by WP_000961643.1 or WP_000412964.1.

Genes: AYS74_RS05985, AYS74_RS06940, AYS74_RS03685, WP_001254464.1, WP_000961643.1, WP_000412964.1